One subsystem of Generated by homology with MetaCyc database (JunGeng/Microbiota-D3), a genome-scale metabolic model of Oribacterium sinus F0268: 5 reactions and 5 genes.

- 2-dehydro-3-deoxy-D-gluconate + ATP => 2-dehydro-3-deoxy-D-gluconate 6-phosphate + ADP + H+ in the system. 2-keto-3-deoxygluconate kinase;2-dehydro-3-deoxygluconokinase;2-keto-3-deoxy-gluconate kinase;2-dehydro-3-deoxy-D-gluconate kinase;2-dehydro-3-deoxygluconate kinase (EC 2.7.1.178, 2.7.1.45), encoded by WP_007156838.1.
- 2-dehydro-3-deoxy-D-gluconate 6-phosphate => D-glyceraldehyde 3-phosphate + pyruvate in the system. 2-dehydro-3-deoxy-D-gluconate-6-phosphate aldolase;2-keto-3-deoxygluconate 6-phosphate aldolase;2-dehydro-3-deoxy-phosphogluconate aldolase;2-dehydro-3-deoxy-D-gluconate-6-phosphate D-glyceraldehyde-3-phosphate-lyase (pyruvate-forming) (EC 4.1.2.55, 4.1.2.14), encoded by WP_040648612.1.
- 2-phospho-D-glycerate <=> 3-phospho-D-glycerate in the system. 2,3-bisphosphoglycerate-independent phosphoglycerate mutase;2,3-bisphosphoglycerate-dependent phosphoglycerate mutase;cofactor-independent phosphoglycerate mutase (EC 5.4.2.12), encoded by gpmI [WP_040649516.1].
- 2-phospho-D-glycerate <=> phosphoenolpyruvate + H2O in the system. enolase;phosphoglycerate enolase;phosphopyruvate hydratase (EC 4.2.1.11), encoded by eno [WP_007157719.1].
- ADP + phosphoenolpyruvate + H+ => ATP + pyruvate in the system. pyruvate kinase (EC 2.7.1.40), encoded by WP_007156479.1.

Genes: WP_040648612.1, WP_007156838.1, gpmI, eno, WP_007156479.1

Subsystem: Entner-Doudoroff pathway III (semi-phosphorylative)